Organism: Bos taurus
Category: Metabolic

## Summary
A triglyceride (TG, triacylglycerol, TAG, or triacylglyceride) is an ester derived from glycerol and three fatty acids. Triglycerides are the main constituents of body fat in humans and other animals, as well as vegetable fat. They are also present in the blood to enable the bidirectional transference of adipose fat and blood glucose from the liver, and are a major component of human skin oils (Wikipedia). De novo biosynthesis of triglycerides is also known as the phosphatidic acid pathway, and it is mainly associated with the liver and adipose tissue. All membrane-localized enzymes are coloured dark green in the image. First, dihydroxyacetone phosphate (or glycerone phosphate) from glycolysis is used by the cytosolic enzyme glycerol-3-phosphate dehydrogenase [NAD(+)] to synthesize sn-glycerol 3-phosphate. Second, the mitochondrial outer membrane enzyme glycerol-3-phosphate acyltransferase esterifies an acyl-group to the sn-1 position of sn-glycerol 3-phosphate to form 1-acyl-sn-glycerol 3-phosphate (lysophosphatidic acid or LPA). The next three steps are localized to the endoplasmic reticulum membrane. The enzyme 1-acyl-sn-glycerol-3-phosphate acyltransferase converts LPA into phosphatidic acid (1,2-diacyl-sn-glycerol 3-phosphate) by esterifying an acyl-group to the sn-2 position of the glycerol backbone. Next, magnesium-dependent phosphatidate phosphatase catalyzes the conversion of phosphatidic acid into diacylglycerol. Last, the enzyme diacylglycerol O-acyltransferase synthesizes triacylglycerol from diacylglycerol and a fatty acyl-CoA.

## Steps
1. NADH + Dihydroxyacetone phosphate + Hydrogen Ion => NAD + Glycerol 3-phosphate; catalysed by Glycerol-3-phosphate dehydrogenase [NAD(+)], cytoplasmic (GPD1)
2. Eicosadienoyl-CoA + Glycerol 3-phosphate => Coenzyme A + LPA(20:2(11Z,14Z)/0:0); catalysed by Dihydroxyacetone phosphate acyltransferase (GNPAT)
3. Transport: LPA(20:2(11Z,14Z)/0:0) [Mitochondrial Outer Membrane] => LPA(20:2(11Z,14Z)/0:0) [Endoplasmic Reticulum Membrane]
4. Meadoyl-CoA + LPA(20:2(11Z,14Z)/0:0) => Coenzyme A + PA(20:2(11Z,14Z)/20:3(5Z,8Z,11Z)); catalysed by 1-acyl-sn-glycerol-3-phosphate acyltransferase alpha (AGPAT1)
5. Water + PA(20:2(11Z,14Z)/20:3(5Z,8Z,11Z)) => DG(20:2(11Z,14Z)/20:3(5Z,8Z,11Z)/0:0) + Phosphate; catalysed by Lipin 1 (LPIN1)
6. Nervonoyl-CoA + DG(20:2(11Z,14Z)/20:3(5Z,8Z,11Z)/0:0) => Coenzyme A + TG(20:2(11Z,14Z)/20:3(5Z,8Z,11Z)/24:1(15Z)); catalysed by Diacylglycerol O-acyltransferase 1 (DGAT1)

## Linked pathways
Glycolysis via Dihydroxyacetone phosphate

## Proteins
Glycerol-3-phosphate dehydrogenase [NAD(+)], cytoplasmic (GPD1, Q5EA88); Dihydroxyacetone phosphate acyltransferase (GNPAT, A4IF87); Lipin 1 (LPIN1, E1BPE8); Diacylglycerol O-acyltransferase 1 (DGAT1, Q8MK44); 1-acyl-sn-glycerol-3-phosphate acyltransferase alpha (AGPAT1, Q95JH2)

## Metabolites
Coenzyme A; DG(20:2(11Z,14Z)/20:3(5Z,8Z,11Z)/0:0); Dihydroxyacetone phosphate; Eicosadienoyl-CoA; Glycerol 3-phosphate; Hydrogen Ion; LPA(20:2(11Z,14Z)/0:0); Meadoyl-CoA; NAD; NADH; Nervonoyl-CoA; PA(20:2(11Z,14Z)/20:3(5Z,8Z,11Z)); Phosphate; TG(20:2(11Z,14Z)/20:3(5Z,8Z,11Z)/24:1(15Z)); Water

Pathway: De Novo Triacylglycerol Biosynthesis TG(20:2(11Z,14Z)/20:3(5Z,8Z,11Z)/24:1(15Z)) (SMP0076499, PW077515)